One subsystem of Gut microbiome atlas model msp_0184, a genome-scale metabolic model of Culturomica massiliensis (metagenomic species pangenome msp_0184): 22 reactions.
The model file names no subsystems; reactions are grouped by the subsystem or pathway that their identifiers have in BiGG, VMH, KEGG or MetaCyc, so a group may be only a fragment of its pathway.

1. L-Tyrosine:2-oxoglutarate aminotransferase, EC 2.6.1.1, 2.6.1.1, 2.6.1.9, 2.6.1.5, 2.6.1.57, 2.6.1.9
   2-Oxoglutarate + L-Tyrosine ⇌ L-Glutamate + p-hydroxyphenylpyruvate  (cytosol)

2. Chorismate hydroxymutase, EC 5.4.4.2, 5.4.99.6
   Chorismate ⇌ Isochorismate  (cytosol)

3. 2-succinyl-5-enolpyruvyl-6-hydroxy-3-cyclohexene-1-carboxylate, EC 2.2.1.9
   2-Oxoglutarate + H+ + Isochorismate → CO2 + 2-Succinyl-5-enolpyruvyl-6-hydroxy-3-cyclohexene-1-carboxylate  (cytosol)

4. 2-succinyl-6-hydroxy-2,4-cyclohexadiene-1-carboxylate synthase, EC 4.2.99.20
   2-Succinyl-5-enolpyruvyl-6-hydroxy-3-cyclohexene-1-carboxylate → Pyruvate + SHCHC  (cytosol)

5. O-succinylbenzoate-CoA synthase, EC 4.2.1.-, 4.2.1.113
   SHCHC → H2O + Succinylbenzoate  (cytosol)

6. O-Succinylbenzoate:CoA ligase (AMP-forming), EC 6.2.1.26
   ATP + CoA + H+ + Succinylbenzoate → PPi + AMP + Succinylbenzoyl-CoA  (cytosol)

7. S-adenosyl-L-methionine:3-hexaprenyl-4,5-dihydroxylate, EC 2.1.1.114
   S-Adenosyl-L-methionine + 3-Hexaprenyl-4,5-dihydroxybenzoate → S-Adenosyl-homocysteine + H+ + 3-Hexaprenyl-4-hydroxy-5-methoxybenzoate  (cytosol)

8. S-adenosyl-L-methionine:2-nonaprenyl-3-methyl-5-hydroxy-6-methoxy-, EC 2.1.1.64
   S-Adenosyl-L-methionine + 3-Demethylubiquinone-9 ⇌ S-Adenosyl-homocysteine + Ubiquinone-9  (cytosol)

9. 3-demethylubiquinone-9 3-o-methyltransferase, EC 2.1.1.64
   S-Adenosyl-L-methionine + 2-Octaprenyl-3-methyl-5-hydroxy-6-methoxy-1,4-benzoquinone ⇌ S-Adenosyl-homocysteine + Ubiquinone-8  (cytosol)

10. 2-hexaprenyl-3-methyl-5-hydroxy-6-methoxy-1,4-benzoquinone methyltransferase, mitochondrial, EC 2.1.1.114
   S-Adenosyl-L-methionine + 2-Hexaprenyl-3-methyl-5-hydroxy-6-methoxy-1,4-benzoquinone ⇌ S-Adenosyl-homocysteine + H+ + Ubiquinone-6  (cytosol)

11. S-adenosyl-L-methionine:3-polyprenylcatechol 1-O-methyltransferase, EC 2.1.1.-
   S-Adenosyl-L-methionine + 3-Polyprenylcatechol ⇌ S-Adenosyl-homocysteine + 2-Polyprenyl-6-methoxyphenol  (cytosol)

12. S-adenosyl-L-methionine:3-Polyprenyl-4,5-dihydroxylate5-O-methyltransferase, EC 2.1.1.114
   S-Adenosyl-L-methionine + 3-Polyprenyl-4,5-dihydroxybenzoate ⇌ S-Adenosyl-homocysteine + 3-Polyprenyl-4-hydroxy-5-methoxybenzoate  (cytosol)

13. 2-octaprenyl-6-hydroxyphenol methylase, EC 2.1.1.64
   S-Adenosyl-L-methionine + 2-Octaprenyl-6-hydroxyphenol → S-Adenosyl-homocysteine + H+ + 2-Octaprenyl-6-methoxyphenol  (cytosol)

14. rxn03397, EC 2.1.1.-
   S-Adenosyl-L-methionine + 2-Octaprenyl-6-methoxy-1,4-benzoquinone → S-Adenosyl-homocysteine + H+ + 2-Octaprenyl-3-methyl-6-methoxy-1,4-benzoquinone  (cytosol)

15. Hydroxybenzoate octaprenyltransferase, EC 2.5.1.-
   4-Hydroxybenzoate + Farnesylfarnesylgeraniol → PPi + 3-Octaprenyl-4-hydroxybenzoate  (cytosol)

16. S-adenosyl-L-methionine:gamma-tocopherol 5-O-methyltransferase, EC 2.1.1.95
   S-Adenosyl-L-methionine + gamma-Tocopherol → S-Adenosyl-homocysteine + H+ + Vitamin E  (cytosol)

17. rxn05023, EC 3.1.2.-
   H2O + 1,4-Dihydroxy-2-naphthoyl-CoA → CoA + H+ + 1-4-Dihydroxy-2-naphthoate  (cytosol)

18. rxn04673, EC 2.5.1.-
   1-4-Dihydroxy-2-naphthoate + Phytyl diphosphate → CO2 + PPi + H+ + Demethylphylloquinone  (cytosol)

19. rxn04674, EC 2.1.1.-
   S-Adenosyl-L-methionine + Demethylphylloquinone → S-Adenosyl-homocysteine + H+ + Vitamin K1  (cytosol)

20. s-adenosylmethione:2-demethylmenaquinol methyltransferase, EC 2.1.1.-
   S-Adenosyl-L-methionine + H+ + 2dmmq7 → S-Adenosyl-homocysteine + mql7  (cytosol)

21. rxn07332, EC 2.1.1.-, 2.1.1.295
   S-Adenosyl-L-methionine + 2-Methyl-6-phytylquinol → S-Adenosyl-homocysteine + H+ + 2,3-Dimethyl-5-phytylquinol  (cytosol)

22. rxn07335, EC 2.1.1.95
   S-Adenosyl-L-methionine + delta-Tocopherol → S-Adenosyl-homocysteine + H+ + beta-Tocopherol  (cytosol)

Subsystem: Ubiquinone and other terpenoid-quinone biosynthesis